Lactobacillus johnsonii strain 117q (Tjmoutinho/Lactobacillus): D-Glutamine and D-glutamate metabolism
Organism: Lactobacillus johnsonii
3 reactions and 3 genes.
The model file names no subsystems; reactions are grouped by the subsystem or pathway that their identifiers have in BiGG, VMH, KEGG or MetaCyc, so a group may be only a fragment of its pathway.

- L-Glutamate <=> D-Glutamate in the cytosol. glutamate racemase (EC 5.1.1.3), encoded by 33959_._331_._peg_._668 or 33959_._331_._peg_._967.
- ATP + D-Glutamate + UDP-N-acetylmuramoyl-L-alanine => ADP + Phosphate + H+ + UDP-N-acetylmuramoyl-L-alanyl-D-glutamate in the cytosol. UDP-N-acetylmuramoyl-L-alanine:D-glutamate ligase(ADP-forming) (EC 6.3.2.9), encoded by 33959_._331_._peg_._1746.
- ATP + L-Alanine + UDP-MurNAc => ADP + Phosphate + H+ + UDP-N-acetylmuramoyl-L-alanine in the cytosol. UDP-N-acetylmuramate:L-alanine ligase (ADP-forming) (EC 6.3.2.8), no gene assigned.

Genes: 33959_._331_._peg_._1746, 33959_._331_._peg_._668, 33959_._331_._peg_._967